One subsystem of GCF_000349945.1 (allons42/eBiota), a genome-scale metabolic model of an organism or community that the file does not name: 206 reactions and 143 genes (part 2 of 2).
The model file names no subsystems; reactions are grouped by the subsystem or pathway that their identifiers have in BiGG, VMH, KEGG or MetaCyc, so a group may be only a fragment of its pathway.

114. L-lactate reversible transport via proton symport (periplasm)
   H+ [periplasm] + L-Lactate [periplasm] <-> H+ [cytosol] + L-Lactate [cytosol]
   Genes: WP_015435648.1

115. D-Malate transport via proton symport (2 H) (periplasm)
   2 H+ [periplasm] + D-Malate [periplasm] -> 2 H+ [cytosol] + D-Malate [cytosol]
   Genes: WP_015434181.1

116. Malate transport via proton symport (2 H) (periplasm)
   2 H+ [periplasm] + L-Malate [periplasm] -> 2 H+ [cytosol] + L-Malate [cytosol]
   Genes: WP_015434181.1

117. Maltose transport via ABC system (periplasm), EC 3.6.3.19
   ATP [cytosol] + H2O [cytosol] + Maltose [periplasm] -> ADP [cytosol] + H+ [cytosol] + Maltose [cytosol] + Phosphate [cytosol]
   Genes: WP_015436285.1

118. Maltohexaose transport via ABC system (periplasm)
   ATP [cytosol] + H2O [cytosol] + Maltohexaose [periplasm] -> ADP [cytosol] + H+ [cytosol] + Maltohexaose [cytosol] + Phosphate [cytosol]
   Genes: WP_015436285.1

119. Maltose transport via PEP:Pyr PTS (periplasm)
   Phosphoenolpyruvate [cytosol] + Maltose [periplasm] -> Maltose 6'-phosphate [cytosol] + Pyruvate [cytosol]
   Genes: WP_015438109.1

120. Manganese (Mn+2) transport in via proton symport (periplasm)
   H+ [periplasm] + Mn2+ [periplasm] -> H+ [cytosol] + Mn2+ [cytosol]
   Genes: WP_015437458.1 and WP_041656406.1

121. Methanesulfonate transport via ABC system (periplasm)
   ATP [cytosol] + H2O [cytosol] + Methanesulfonate [periplasm] -> ADP [cytosol] + H+ [cytosol] + Methanesulfonate [cytosol] + Phosphate [cytosol]
   Genes: WP_015436222.1 or WP_015451743.1 or (WP_015436221.1 and WP_015436222.1) or (WP_015436221.1 and WP_015436222.1 and WP_015436223.1) or (WP_015436745.1 and WP_015436746.1 and WP_197538785.1)

122. Nitrate transport via ABC system (periplasm), EC 3.6.3.26
   ATP [cytosol] + H2O [cytosol] + Nitrate [periplasm] -> ADP [cytosol] + H+ [cytosol] + Nitrate [cytosol] + Phosphate [cytosol]
   Genes: WP_015434475.1 and WP_041655888.1

123. Oxaloacetate transport via proton symport 2 H  periplasm
   2 H+ [periplasm] + Oxaloacetate [periplasm] -> 2 H+ [cytosol] + Oxaloacetate [cytosol]
   Genes: WP_015434181.1 or WP_015435610.1

124. Orotate transport via proton symport (2 H) (periplasm)
   2 H+ [periplasm] + Orotate [periplasm] -> 2 H+ [cytosol] + Orotate [cytosol]
   Genes: WP_015434181.1

125. Oxalate:Formate antiporter (periplasm)
   Formate [cytosol] + Oxalate [periplasm] <-> Oxalate [cytosol] + Formate [periplasm]

126. Phosphatidate transport via ABC system (n-C12:0, periplasm)
   ATP [cytosol] + H2O [cytosol] + 1,2-didodecanoyl-sn-glycerol 3-phosphate [cytosol] -> ADP [cytosol] + H+ [cytosol] + Phosphate [cytosol] + 1,2-didodecanoyl-sn-glycerol 3-phosphate [periplasm]
   Genes: WP_015434257.1 or WP_051071785.1

127. Phosphatidate transport via ABC system (n-C14:0, periplasm)
   ATP [cytosol] + H2O [cytosol] + 1,2-ditetradecanoyl-sn-glycerol 3-phosphate [cytosol] -> ADP [cytosol] + H+ [cytosol] + Phosphate [cytosol] + 1,2-ditetradecanoyl-sn-glycerol 3-phosphate [periplasm]
   Genes: WP_015434257.1 or WP_051071785.1

128. Phosphatidate transport via ABC system (n-C14:1, periplasm)
   ATP [cytosol] + H2O [cytosol] + 1,2-ditetradec-7-enoyl-sn-glycerol 3-phosphate [cytosol] -> ADP [cytosol] + H+ [cytosol] + Phosphate [cytosol] + 1,2-ditetradec-7-enoyl-sn-glycerol 3-phosphate [periplasm]
   Genes: WP_015434257.1 or WP_051071785.1

129. Phosphatidate transport via ABC system (n-C16:0, periplasm)
   ATP [cytosol] + H2O [cytosol] + 1,2-dihexadecanoyl-sn-glycerol 3-phosphate [cytosol] -> ADP [cytosol] + H+ [cytosol] + Phosphate [cytosol] + 1,2-dihexadecanoyl-sn-glycerol 3-phosphate [periplasm]
   Genes: WP_015434257.1 or WP_051071785.1

130. Phosphatidate transport via ABC system (n-C16:1, periplasm)
   ATP [cytosol] + H2O [cytosol] + 1,2-dihexadec-9-enoyl-sn-glycerol 3-phosphate [cytosol] -> ADP [cytosol] + H+ [cytosol] + Phosphate [cytosol] + 1,2-dihexadec-9-enoyl-sn-glycerol 3-phosphate [periplasm]
   Genes: WP_015434257.1 or WP_051071785.1

131. Phosphatidate transport via ABC system (n-C18:0, periplasm)
   ATP [cytosol] + H2O [cytosol] + 1,2-dioctadecanoyl-sn-glycerol 3-phosphate [cytosol] -> ADP [cytosol] + H+ [cytosol] + Phosphate [cytosol] + 1,2-dioctadecanoyl-sn-glycerol 3-phosphate [periplasm]
   Genes: WP_015434257.1 or WP_051071785.1

132. Phosphatidate transport via ABC system (n-C18:1, periplasm)
   ATP [cytosol] + H2O [cytosol] + 1,2-dioctadec-11-enoyl-sn-glycerol 3-phosphate [cytosol] -> ADP [cytosol] + H+ [cytosol] + Phosphate [cytosol] + 1,2-dioctadec-11-enoyl-sn-glycerol 3-phosphate [periplasm]
   Genes: WP_015434257.1 or WP_051071785.1

133. Phenylacetic acid transport via sodium symport MSF
   Sodium [periplasm] + Phenylacetic acid [periplasm] <-> Sodium [cytosol] + Phenylacetic acid [cytosol]
   Genes: WP_015434523.1

134. Phosphatidylethanolamine transport via ABC system (n-C12:0, periplasm)
   ATP [cytosol] + H2O [cytosol] + Phosphatidylethanolamine (didodecanoyl, n-C12:0) [cytosol] -> ADP [cytosol] + H+ [cytosol] + Phosphate [cytosol] + Phosphatidylethanolamine (didodecanoyl, n-C12:0) [periplasm]
   Genes: WP_015434257.1 or WP_051071785.1 or WP_083903066.1

135. Phosphatidylethanolamine transport via ABC system (n-C14:0, periplasm)
   ATP [cytosol] + H2O [cytosol] + Phosphatidylethanolamine (ditetradecanoyl, n-C14:0) [cytosol] -> ADP [cytosol] + H+ [cytosol] + Phosphate [cytosol] + Phosphatidylethanolamine (ditetradecanoyl, n-C14:0) [periplasm]
   Genes: WP_015434257.1 or WP_051071785.1

136. Phosphatidylethanolamine transport via ABC system (n-C14:1, periplasm)
   ATP [cytosol] + H2O [cytosol] + Phosphatidylethanolamine (ditetradec-7-enoyl, n-C14:1) [cytosol] -> ADP [cytosol] + H+ [cytosol] + Phosphate [cytosol] + Phosphatidylethanolamine (ditetradec-7-enoyl, n-C14:1) [periplasm]
   Genes: WP_015434257.1 or WP_051071785.1

137. Phosphatidylethanolamine transport via ABC system (n-C16:0, periplasm)
   ATP [cytosol] + H2O [cytosol] + Phosphatidylethanolamine (dihexadecanoyl, n-C16:0) [cytosol] -> ADP [cytosol] + H+ [cytosol] + Phosphate [cytosol] + Phosphatidylethanolamine (dihexadecanoyl, n-C16:0) [periplasm]
   Genes: WP_015434257.1 or WP_051071785.1 or WP_083903066.1

138. Phosphatidylethanolamine transport via ABC system (n-C16:1, periplasm)
   ATP [cytosol] + H2O [cytosol] + Phosphatidylethanolamine (dihexadec-9enoyl, n-C16:1) [cytosol] -> ADP [cytosol] + H+ [cytosol] + Phosphate [cytosol] + Phosphatidylethanolamine (dihexadec-9enoyl, n-C16:1) [periplasm]
   Genes: WP_015434257.1 or WP_051071785.1 or WP_083903066.1

139. Phosphatidylethanolamine transport via ABC system (n-C18:0, periplasm)
   ATP [cytosol] + H2O [cytosol] + Phosphatidylethanolamine (dioctadecanoyl, n-C18:0) [cytosol] -> ADP [cytosol] + H+ [cytosol] + Phosphate [cytosol] + Phosphatidylethanolamine (dioctadecanoyl, n-C18:0) [periplasm]
   Genes: WP_015434257.1 or WP_051071785.1 or WP_083903066.1

140. Phosphatidylethanolamine transport via ABC system (n-C18:1, periplasm)
   ATP [cytosol] + H2O [cytosol] + Phosphatidylethanolamine (dioctadec-11-enoyl, n-C18:1) [cytosol] -> ADP [cytosol] + H+ [cytosol] + Phosphate [cytosol] + Phosphatidylethanolamine (dioctadec-11-enoyl, n-C18:1) [periplasm]
   Genes: WP_015434257.1 or WP_051071785.1 or WP_083903066.1

141. Phosphatidylglycerol transport via ABC system (n-C12:0, periplasm)
   ATP [cytosol] + H2O [cytosol] + Phosphatidylglycerol (didodecanoyl, n-C12:0) [cytosol] -> ADP [cytosol] + H+ [cytosol] + Phosphate [cytosol] + Phosphatidylglycerol (didodecanoyl, n-C12:0) [periplasm]
   Genes: WP_015434257.1 or WP_051071785.1

142. Phosphatidylglycerol transport via ABC system (n-C14:0, periplasm)
   ATP [cytosol] + H2O [cytosol] + Phosphatidylglycerol (ditetradecanoyl, n-C14:0) [cytosol] -> ADP [cytosol] + H+ [cytosol] + Phosphate [cytosol] + Phosphatidylglycerol (ditetradecanoyl, n-C14:0) [periplasm]
   Genes: WP_015434257.1 or WP_051071785.1

143. Phosphatidylglycerol transport via ABC system (n-C14:1, periplasm)
   ATP [cytosol] + H2O [cytosol] + Phosphatidylglycerol (ditetradec-7-enoyl, n-C14:1) [cytosol] -> ADP [cytosol] + H+ [cytosol] + Phosphate [cytosol] + Phosphatidylglycerol (ditetradec-7-enoyl, n-C14:1) [periplasm]
   Genes: WP_015434257.1 or WP_051071785.1

144. Phosphatidylglycerol transport via ABC system (n-C16:0, periplasm)
   ATP [cytosol] + H2O [cytosol] + Phosphatidylglycerol (dihexadecanoyl, n-C16:0) [cytosol] -> ADP [cytosol] + H+ [cytosol] + Phosphate [cytosol] + Phosphatidylglycerol (dihexadecanoyl, n-C16:0) [periplasm]
   Genes: WP_015434257.1 or WP_051071785.1

145. Phosphatidylglycerol transport via ABC system (n-C16:1, periplasm)
   ATP [cytosol] + H2O [cytosol] + Phosphatidylglycerol (dihexadec-9-enoyl, n-C16:1) [cytosol] -> ADP [cytosol] + H+ [cytosol] + Phosphate [cytosol] + Phosphatidylglycerol (dihexadec-9-enoyl, n-C16:1) [periplasm]
   Genes: WP_015434257.1 or WP_051071785.1

146. Phosphatidylglycerol transport via ABC system (n-C18:0, periplasm)
   ATP [cytosol] + H2O [cytosol] + Phosphatidylglycerol (dioctadecanoyl, n-C18:0) [cytosol] -> ADP [cytosol] + H+ [cytosol] + Phosphate [cytosol] + Phosphatidylglycerol (dioctadecanoyl, n-C18:0) [periplasm]
   Genes: WP_015434257.1 or WP_051071785.1

147. Phosphatidylglycerol transport via ABC system (n-C18:1, periplasm)
   ATP [cytosol] + H2O [cytosol] + Phosphatidylglycerol (dioctadec-11-enoyl, n-C18:1) [cytosol] -> ADP [cytosol] + H+ [cytosol] + Phosphate [cytosol] + Phosphatidylglycerol (dioctadec-11-enoyl, n-C18:1) [periplasm]
   Genes: WP_015434257.1 or WP_051071785.1

148. Phosphatidylglycerophosphate transport via ABC system (n-C12:0, periplasm)
   ATP [cytosol] + H2O [cytosol] + Phosphatidylglycerophosphate (didodecanoyl, n-C12:0) [cytosol] -> ADP [cytosol] + H+ [cytosol] + Phosphate [cytosol] + Phosphatidylglycerophosphate (didodecanoyl, n-C12:0) [periplasm]
   Genes: WP_015434257.1 or WP_051071785.1 or WP_083903066.1

149. Phosphatidylglycerophosphate transport via ABC system (n-C14:0, periplasm)
   ATP [cytosol] + H2O [cytosol] + Phosphatidylglycerophosphate (ditetradecanoyl, n-C14:0) [cytosol] -> ADP [cytosol] + H+ [cytosol] + Phosphate [cytosol] + Phosphatidylglycerophosphate (ditetradecanoyl, n-C14:0) [periplasm]
   Genes: WP_015434257.1 or WP_051071785.1

150. Phosphatidylglycerophosphate transport via ABC system (n-C14:1, periplasm)
   ATP [cytosol] + H2O [cytosol] + Phosphatidylglycerophosphate (ditetradec-7-enoyl, n-C14:1) [cytosol] -> ADP [cytosol] + H+ [cytosol] + Phosphate [cytosol] + Phosphatidylglycerophosphate (ditetradec-7-enoyl, n-C14:1) [periplasm]
   Genes: WP_015434257.1 or WP_051071785.1

151. Phosphatidylglycerophosphate transport via ABC system (n-C16:0, periplasm)
   ATP [cytosol] + H2O [cytosol] + Phosphatidylglycerophosphate (dihexadecanoyl, n-C16:0) [cytosol] -> ADP [cytosol] + H+ [cytosol] + Phosphate [cytosol] + Phosphatidylglycerophosphate (dihexadecanoyl, n-C16:0) [periplasm]
   Genes: WP_015434257.1 or WP_051071785.1 or WP_083903066.1

152. Phosphatidylglycerophosphate transport via ABC system (n-C16:1, periplasm)
   ATP [cytosol] + H2O [cytosol] + Phosphatidylglycerophosphate (dihexadec-9-enoyl, n-C16:1) [cytosol] -> ADP [cytosol] + H+ [cytosol] + Phosphate [cytosol] + Phosphatidylglycerophosphate (dihexadec-9-enoyl, n-C16:1) [periplasm]
   Genes: WP_015434257.1 or WP_051071785.1 or WP_083903066.1

153. Phosphatidylglycerophosphate transport via ABC system (n-C18:0, periplasm)
   ATP [cytosol] + H2O [cytosol] + Phosphatidylglycerophosphate (dioctadecanoyl, n-C18:0) [cytosol] -> ADP [cytosol] + H+ [cytosol] + Phosphate [cytosol] + Phosphatidylglycerophosphate (dioctadecanoyl, n-C18:0) [periplasm]
   Genes: WP_015434257.1 or WP_051071785.1 or WP_083903066.1

154. Phosphatidylglycerophosphate transport via ABC system (n-C18:1, periplasm)
   ATP [cytosol] + H2O [cytosol] + Phosphatidylglycerophosphate (dioctadec-11-enoyl, n-C18:1) [cytosol] -> ADP [cytosol] + H+ [cytosol] + Phosphate [cytosol] + Phosphatidylglycerophosphate (dioctadec-11-enoyl, n-C18:1) [periplasm]
   Genes: WP_015434257.1 or WP_051071785.1 or WP_083903066.1

155. Protoheme transport via ABC system (periplasm), EC 3.6.3.41
   ATP [cytosol] + H2O [cytosol] + Protoheme [cytosol] -> ADP [cytosol] + H+ [cytosol] + Phosphate [cytosol] + Protoheme [periplasm]
   Genes: WP_015433968.1 or WP_041655804.1 or (WP_015433965.1 and WP_041655804.1) or (WP_015433968.1 and WP_041655804.1) or (WP_015433965.1 and WP_041655803.1 and WP_041655804.1) or (WP_015433968.1 and WP_041655803.1 and WP_041655804.1) or (WP_015437281.1 and WP_015437282.1 and WP_015437283.1)

156. Phenol transport in via proton symport (periplasm)
   H+ [periplasm] + Phenol [periplasm] -> H+ [cytosol] + Phenol [cytosol]

157. H+/Propionate symporter (periplasm)
   H+ [periplasm] + Propionate (n-C3:0) [periplasm] -> H+ [cytosol] + Propionate (n-C3:0) [cytosol]
   Genes: WP_041656025.1

158. Na+/Propionate symporter (periplasm)
   Sodium [periplasm] + Propionate (n-C3:0) [periplasm] -> Sodium [cytosol] + Propionate (n-C3:0) [cytosol]
   Genes: WP_041656025.1

159. 3-phenylpropionate transport via proton symport, reversible (periplasm)
   H+ [periplasm] + Phenylpropanoate [periplasm] <-> H+ [cytosol] + Phenylpropanoate [cytosol]
   Genes: WP_015436721.1

160. L-proline transport via ABC system (periplasm)
   ATP [cytosol] + H2O [cytosol] + L-Proline [periplasm] -> ADP [cytosol] + H+ [cytosol] + Phosphate [cytosol] + L-Proline [cytosol]
   Genes: WP_015435528.1 or WP_015436361.1 or WP_015437890.1 or WP_015451830.1 or (WP_015451803.1 and WP_015451830.1) or (WP_015451830.1 and WP_015451831.1)

161. L-proline reversible transport via proton symport (periplasm)
   H+ [periplasm] + L-Proline [periplasm] <-> H+ [cytosol] + L-Proline [cytosol]
   Genes: WP_015451691.1

162. L-Prolinylglycine (Pro-Gly) transport via ABC system (periplasm)
   ATP [cytosol] + H2O [cytosol] + L-Prolinylglycine [periplasm] -> ADP [cytosol] + H+ [cytosol] + Phosphate [cytosol] + L-Prolinylglycine [cytosol]
   Genes: WP_015435457.1 or WP_015435458.1

163. Putrescine transport via ABC system (periplasm), EC 3.6.3.31
   ATP [cytosol] + H2O [cytosol] + Putrescine [periplasm] -> ADP [cytosol] + H+ [cytosol] + Phosphate [cytosol] + Putrescine [cytosol]
   Genes: WP_015434125.1 or WP_015451692.1 or (WP_015433911.1 and WP_015433912.1) or (WP_015434125.1 and WP_015451693.1) or (WP_015433911.1 and WP_015433912.1 and WP_015436140.1) or (WP_015434125.1 and WP_015451693.1 and WP_015451695.1) or (WP_015433681.1 and WP_015433682.1 and WP_041655750.1 and WP_041656512.1) or (WP_015433911.1 and WP_015433912.1 and WP_015433913.1 and WP_156822021.1)

164. P XYLtpp
   P-methyltoluene [periplasm] <-> P-methyltoluene [cytosol]

165. Pyruvate transport via sodium symport
   Sodium [periplasm] + Pyruvate [periplasm] -> Sodium [cytosol] + Pyruvate [cytosol]
   Genes: WP_041656025.1

166. D-ribose transport via ABC system (periplasm), EC 3.6.3.17
   ATP [cytosol] + H2O [cytosol] + D-Ribose [periplasm] -> ADP [cytosol] + H+ [cytosol] + Phosphate [cytosol] + D-Ribose [cytosol]
   Genes: WP_015438104.1 or WP_015451961.1 or (WP_015436315.1 and WP_197538724.1) or (WP_015436317.1 and WP_015451961.1)

167. Salmochelin S4 transport via ABC system periplasm
   ATP [cytosol] + H2O [cytosol] + Salmochelin-S4 [cytosol] -> ADP [cytosol] + H+ [cytosol] + Phosphate [cytosol] + Salmochelin-S4 [periplasm]
   Genes: WP_015437452.1

168. Salicin transport via PEPPyr  periplasm
   Phosphoenolpyruvate [cytosol] + Salicin [periplasm] -> Pyruvate [cytosol] + Salicin 6-phosphate [cytosol]
   Genes: WP_015435659.1

169. Sulfite transport via ABC system (periplasm)
   ATP [cytosol] + H2O [cytosol] + Sulfite [periplasm] -> ADP [cytosol] + H+ [cytosol] + Phosphate [cytosol] + Sulfite [cytosol]
   Genes: WP_015436059.1 and WP_015436845.1 and WP_015436852.1 and WP_041656282.1

170. Sucrose transport via PEP:Pyr  (periplasm)
   Phosphoenolpyruvate [cytosol] + Sucrose [periplasm] -> Pyruvate [cytosol] + Sucrose 6-phosphate [cytosol]
   Genes: WP_015438109.1

171. Sulfoacetate transport via ABC system (periplasm)
   ATP [cytosol] + H2O [cytosol] + Sulfoacetate [periplasm] -> ADP [cytosol] + H+ [cytosol] + Phosphate [cytosol] + Sulfoacetate [cytosol]
   Genes: WP_015436222.1 or WP_015451743.1 or (WP_015436221.1 and WP_015436222.1)

172. T4HCINNM transport via diffusion  periplasm
   Trans 4 Hydroxycinnamate [periplasm] <-> Trans 4 Hydroxycinnamate [cytosol]

173. Taurine transport via ABC system (periplasm), EC 3.6.3.36
   ATP [cytosol] + H2O [cytosol] + Taurine [periplasm] -> ADP [cytosol] + H+ [cytosol] + Phosphate [cytosol] + Taurine [cytosol]
   Genes: WP_015436745.1 or WP_015451743.1 or WP_051071767.1 or (WP_015436745.1 and WP_197538785.1) or (WP_015436221.1 and WP_015436222.1 and WP_015436223.1) or (WP_015436745.1 and WP_015436746.1 and WP_197538785.1)

174. Trehalose transport via PEP:Pyr PTS (periplasm), EC 2.7.1.69
   Phosphoenolpyruvate [cytosol] + Trehalose [periplasm] -> Pyruvate [cytosol] + Alpha,alpha'-Trehalose 6-phosphate [cytosol]
   Genes: WP_015438109.1

175. UHBZ1t LPAREN pp RPAREN
   H+ [periplasm] + 4-Hydroxybenzoate [periplasm] <-> 4-Hydroxybenzoate [cytosol] + H+ [cytosol]
   Genes: WP_015436531.1

176. Urea transport via facilitate diffusion (periplasm)
   Urea [periplasm] <-> Urea [cytosol]

177. L-valine transport via ABC system (periplasm)
   ATP [cytosol] + H2O [cytosol] + L-Valine [periplasm] -> ADP [cytosol] + H+ [cytosol] + Phosphate [cytosol] + L-Valine [cytosol]
   Genes: WP_015435528.1 or (WP_015435729.1 and WP_041657181.1) or (WP_015435729.1 and WP_015435731.1 and WP_041657181.1) or (WP_015435729.1 and WP_015452154.1 and WP_041657181.1) or (WP_015434075.1 and WP_015437251.1 and WP_015437611.1 and WP_015437612.1 and WP_051071724.1) or (WP_015435729.1 and WP_015435730.1 and WP_015435731.1 and WP_015437248.1 and WP_041657181.1) or (WP_015435729.1 and WP_015435730.1 and WP_015435731.1 and WP_015437973.1 and WP_041657181.1) or (WP_015435729.1 and WP_015435731.1 and WP_015435732.1 and WP_015437977.1 and WP_041657181.1)

178. Vanillateproton symport transport
   H+ [periplasm] + Vanillate [periplasm] <-> H+ [cytosol] + Vanillate [cytosol]
   Genes: WP_041657102.1

179. Vanillinproton symport transport
   H+ [periplasm] + Vanillin [periplasm] <-> H+ [cytosol] + Vanillin [cytosol]
   Genes: WP_041657102.1

180. L-arginine transport via ABC system (periplasm), EC 3.6.3.21
   ATP [cytosol] + H2O [cytosol] + L-Arginine [periplasm] -> ADP [cytosol] + L-Arginine [cytosol] + H+ [cytosol] + Phosphate [cytosol]
   Genes: WP_015435528.1 or (WP_015435191.1 and WP_051071751.1) or (WP_015435192.1 and WP_051071751.1) or (WP_015436942.1 and WP_015436943.1) or (WP_015435191.1 and WP_015435192.1 and WP_051071751.1) or (WP_015435191.1 and WP_015435192.1 and WP_015435193.1 and WP_051071751.1)

181. Arginine/ornithine antiporter (periplasm)
   Ornithine [cytosol] + L-Arginine [periplasm] <-> L-Arginine [cytosol] + Ornithine [periplasm]

182. L-arginine transport out via proton antiport (cytoplasm to periplasm)
   L-Arginine [cytosol] + H+ [periplasm] -> H+ [cytosol] + L-Arginine [periplasm]
   Genes: WP_015433673.1

183. Ornithine transport via ABC system (periplasm), EC 3.6.3.21
   ATP [cytosol] + H2O [cytosol] + Ornithine [periplasm] -> ADP [cytosol] + H+ [cytosol] + Ornithine [cytosol] + Phosphate [cytosol]
   Genes: (WP_015435191.1 and WP_051071751.1) or (WP_015435192.1 and WP_051071751.1) or (WP_015435191.1 and WP_015435192.1 and WP_051071751.1) or (WP_015435191.1 and WP_015435192.1 and WP_015435193.1 and WP_051071751.1)

184. Arsenate reversible transport via symport (periplasm)
   H+ [periplasm] + Arsenate [periplasm] <-> Arsenate [cytosol] + H+ [cytosol]
   Genes: WP_015434433.1

185. Arsenate transporter via sodium antiport (periplasm)
   Arsenate [cytosol] + Sodium [periplasm] -> Sodium [cytosol] + Arsenate [periplasm]
   Genes: WP_015451706.1

186. Cadmium (Cd+2) transport out via proton antiport (periplasm)
   Cadmium [cytosol] + H+ [periplasm] + Potassium [periplasm] -> H+ [cytosol] + Potassium [cytosol] + Cadmium [periplasm]
   Genes: (WP_015438048.1 and WP_172642473.1) or (WP_015437504.1 and WP_015437505.1 and WP_156822273.1) or (WP_015438048.1 and WP_041655866.1 and WP_172642473.1) or (WP_015437504.1 and WP_015437505.1 and WP_041655866.1 and WP_156822273.1)

187. Ammonium transport out via K+ antiport (periplasm)
   Potassium [cytosol] + Ammonium [periplasm] -> Ammonium [cytosol] + Potassium [periplasm]
   Genes: WP_015436995.1

188. Cobalt transport out via proton antiporter (periplasm)
   Co2+ [cytosol] + H+ [periplasm] + Potassium [periplasm] -> H+ [cytosol] + Potassium [cytosol] + Co2+ [periplasm]
   Genes: (WP_015438048.1 and WP_172642473.1) or (WP_015437504.1 and WP_015437505.1 and WP_156822273.1) or (WP_015438048.1 and WP_041655866.1 and WP_172642473.1) or (WP_015437504.1 and WP_015437505.1 and WP_041655866.1 and WP_156822273.1)

189. Iron(II) transport out via antiport (periplasm)
   Fe2+ [cytosol] + H+ [periplasm] + Potassium [periplasm] -> H+ [cytosol] + Potassium [cytosol] + Fe2+ [periplasm]
   Genes: (WP_015438048.1 and WP_172642473.1) or (WP_015437504.1 and WP_015437505.1 and WP_156822273.1) or (WP_015438048.1 and WP_041655866.1 and WP_172642473.1) or (WP_015437504.1 and WP_015437505.1 and WP_041655866.1 and WP_156822273.1)

190. Iron (II) transport via ABC system (GTP) (periplasm)
   GTP [cytosol] + H2O [cytosol] + Fe2+ [periplasm] -> Fe2+ [cytosol] + GDP [cytosol] + H+ [cytosol] + Phosphate [cytosol]
   Genes: WP_015434339.1

191. Nickel transport out via antiport (periplasm)
   Nickel [cytosol] + H+ [periplasm] + Potassium [periplasm] -> H+ [cytosol] + Potassium [cytosol] + Nickel [periplasm]
   Genes: (WP_015438048.1 and WP_172642473.1) or (WP_015437504.1 and WP_015437505.1 and WP_156822273.1) or (WP_015438048.1 and WP_041655866.1 and WP_172642473.1) or (WP_015437504.1 and WP_015437505.1 and WP_041655866.1 and WP_156822273.1)

192. Zinc transport out via antiport (periplasm)
   Zinc [cytosol] + H+ [periplasm] + Potassium [periplasm] -> H+ [cytosol] + Potassium [cytosol] + Zinc [periplasm]
   Genes: (WP_015438048.1 and WP_172642473.1) or (WP_015437504.1 and WP_015437505.1 and WP_156822273.1) or (WP_015438048.1 and WP_041655866.1 and WP_172642473.1) or (WP_015437504.1 and WP_015437505.1 and WP_041655866.1 and WP_156822273.1)

193. Chromate transport via ABC system (periplasm)
   ATP [cytosol] + H2O [cytosol] + Chromate [periplasm] -> ADP [cytosol] + H+ [cytosol] + Phosphate [cytosol] + Chromate [cytosol]
   Genes: WP_015436059.1 and WP_015436845.1 and WP_015436852.1 and WP_041656282.1

194. Chromate transport out via proton antiport (cytoplasm to periplasm)
   H+ [periplasm] + Chromate [cytosol] -> H+ [cytosol] + Chromate [periplasm]
   Genes: WP_015437241.1 and WP_015452190.1

195. L-cysteine uptake via ABC system (periplasm), EC 3.6.3.21
   ATP [cytosol] + H2O [cytosol] + L-Cysteine [periplasm] -> ADP [cytosol] + L-Cysteine [cytosol] + H+ [cytosol] + Phosphate [cytosol]
   Genes: WP_015435525.1 and WP_015436942.1 and WP_015436943.1

196. L-cysteine export via facilitated transport
   L-Cysteine [cytosol] -> L-Cysteine [periplasm]
   Genes: WP_015433951.1 or WP_015434182.1 or WP_015436557.1

197. D-arabinose transport via ABC system (periplasm)
   ATP [cytosol] + H2O [cytosol] + D Arabinose [periplasm] -> ADP [cytosol] + H+ [cytosol] + Phosphate [cytosol] + D Arabinose [cytosol]
   Genes: WP_015436008.1

198. D-arabinose transport via proton antiport (periplasm)
   H+ [periplasm] + D Arabinose [cytosol] -> H+ [cytosol] + D Arabinose [periplasm]
   Genes: WP_197538757.1

199. L-lysine transport via ABC system (periplasm), EC 3.6.3.21
   ATP [cytosol] + H2O [cytosol] + L-Lysine [periplasm] -> ADP [cytosol] + H+ [cytosol] + L-Lysine [cytosol] + Phosphate [cytosol]
   Genes: WP_015435528.1 or WP_015436943.1 or (WP_015435191.1 and WP_051071751.1) or (WP_015435192.1 and WP_051071751.1) or (WP_015436942.1 and WP_015436943.1) or (WP_015435191.1 and WP_015435192.1 and WP_051071751.1) or (WP_015435191.1 and WP_015435192.1 and WP_015435193.1 and WP_051071751.1)

200. L-lysine transport out via proton antiport (cytoplasm to periplasm)
   L-Lysine [cytosol] + H+ [periplasm] -> H+ [cytosol] + L-Lysine [periplasm]
   Genes: WP_015433673.1 or WP_015451780.1

201. Spermidine transport via ABC system (periplasm), EC 3.6.3.31
   ATP [cytosol] + H2O [cytosol] + Spermidine [periplasm] -> ADP [cytosol] + H+ [cytosol] + Phosphate [cytosol] + Spermidine [cytosol]
   Genes: WP_015451692.1 or (WP_015434125.1 and WP_015451693.1) or (WP_015434125.1 and WP_015451693.1 and WP_015451695.1) or (WP_015433681.1 and WP_015433682.1 and WP_041655750.1 and WP_041656512.1)

202. Spermidine transport out via proton antiport (periplasm)
   Spermidine [cytosol] + H+ [periplasm] -> H+ [cytosol] + Spermidine [periplasm]
   Genes: WP_015451804.1

203. Succinate transport via proton symport (2 H) (periplasm)
   2 H+ [periplasm] + Succinate [periplasm] -> 2 H+ [cytosol] + Succinate [cytosol]
   Genes: WP_015434181.1

204. Succinate transport out via proton antiport (periplasm)
   Succinate [cytosol] + H+ [periplasm] -> H+ [cytosol] + Succinate [periplasm]

205. L-threonine transport via ABC system (periplasm)
   ATP [cytosol] + H2O [cytosol] + L-Threonine [periplasm] -> ADP [cytosol] + H+ [cytosol] + Phosphate [cytosol] + L-Threonine [cytosol]
   Genes: (WP_015435729.1 and WP_041657181.1) or (WP_015435729.1 and WP_015435731.1 and WP_041657181.1) or (WP_015435729.1 and WP_015452154.1 and WP_041657181.1) or (WP_015435729.1 and WP_015435730.1 and WP_015435731.1 and WP_015437248.1 and WP_041657181.1) or (WP_015435729.1 and WP_015435730.1 and WP_015435731.1 and WP_015437973.1 and WP_041657181.1)

206. L-threonine efflux transport via proton antiport (periplasm)
   L-Threonine [cytosol] + H+ [periplasm] -> H+ [cytosol] + L-Threonine [periplasm]
   Genes: WP_015435610.1

Subsystem: Transport, Inner Membrane